Bacillus subtilis 46.1-3 (Dengtongchu/Genome-metabolic-model): Phosphonate and phosphate metabolism
Organism: Bacillus subtilis
4 reactions and 1 gene.
The model file names no subsystems; reactions are grouped by the subsystem or pathway that their identifiers have in BiGG, VMH, KEGG or MetaCyc, so a group may be only a fragment of its pathway.

- 3 H+ + Phosphoenolpyruvate <=> 3-Phosphonopyruvate in the cytosol. PPPM, no gene assigned.
- 3-Phosphonopyruvate <=> Phosphonoacetaldehyde + CO2 + 2 H+ in the cytosol. P3PCL, no gene assigned.
- Phosphonoacetaldehyde + H2O + H+ + NAD+ => NADH + Phosphonoacetate in the cytosol. PHHL2, encoded by NODE_16_length_74282_cov_107_130367_54.
- H2O + Phosphonoacetate <=> Acetate + 3 H+ + Phosphate in the cytosol. PHHL, no gene assigned.